1496.897 (emmamglass/PATHGENN): Chloroalkane and chloroalkene degradation
Organism: Clostridioides difficile
7 reactions and 9 genes.
The model file names no subsystems; reactions are grouped by the subsystem or pathway that their identifiers have in BiGG, VMH, KEGG or MetaCyc, so a group may be only a fragment of its pathway.
The model names genes by KEGG entries, such as cdf:CD630_22060. These are probably homologs, not this organism's own genes.

reaction | equation | compartment | EC | gene rule | PMID
rxn03598_c: Chloroacetaldehyde:NAD+ oxidoreductase | 2-Chloroethanal + H2O + NAD <=> Chloroacetic acid + NADH + 2 H+ | cytosol | 1.2.1.-, 1.2.1.3 | cdf:CD630_22060 | -
rxn06926_c: Reduced Ferredoxin:Acetylene Oxidoreductase (Atp-Hydrolysing) | Ethyne + H2O + ATP + H+ + Reducedferredoxin <=> Ethylene + ADP + Phosphate + Oxidizedferredoxin | cytosol | 1.18.6.1 | metf:CFE53_03355 or mzi:HWN40_01995 | -
rxn14089_c: cis-3-Chloro-2-propene-1-ol:NAD+ oxidoreductase | cis-3-Chloro-2-propene-1-ol + NAD <=> NADH + H+ + cis-3-Chloroallyl aldehyde | cytosol | 1.1.1.1 | pfu:PF0075 or cdf:CD630_03340 or pdc:CDIF630_03250 or pdc:CDIF630_03291 or toc:Toce_0214 | -
rxn06890_c: rxn06890 | cis-3-Chloroallyl aldehyde + H2O => cis-3-Chloroacrylic acid + 3 H+ | cytosol | 1.2.1.3 | cdf:CD630_22060 | -
rxn03790_c: rxn03790 | PCE + H+ <=> TCE + Cl- | cytosol | 1.97.1.8 | shal:SHALO_1495 | -
rxn03792_c: rxn03792 | TCE + H+ <=> cis-1,2-Dichloroethene + Cl- | cytosol | 1.97.1.8 | shal:SHALO_1495 | -
rxn03791_c: rxn03791 | H+ + TCE <=> trans-1,2-Dichloroethene + Cl- | cytosol | 1.97.1.8 | shal:SHALO_1495 | -